Thiamine metabolism in Coprococcus sp HPP0048
Subsystem of AGORA2 Coprococcus sp HPP0048, a genome-scale metabolic model of Coprococcus sp HPP0048, version 2.01. It holds 9 reactions and 10 genes.

reaction | equation | compartment | EC | gene rule | PMID
AHMMPS: 4-amino-5-hydroxymethyl-2-methylpyrimidine synthetase | 5-amino-1-(5-phospho-D-ribosyl)imidazole + Water → 4-Amino-5-hydroxymethyl-2-methylpyrimidine + glycolaldehyde + 0.5 O2 + hydrogenphosphate | cytosol | - | HMPREF1216_RS12690 | -
HMPK1: hydroxymethylpyrimidine kinase (ATP) | 4-Amino-5-hydroxymethyl-2-methylpyrimidine + ATP → 4-Amino-2-methyl-5-phosphomethylpyrimidine + ADP + proton | cytosol | 2.7.1.49 | HMPREF1216_RS06720 | -
PMPK: phosphomethylpyrimidine kinase | 4-Amino-2-methyl-5-phosphomethylpyrimidine + ATP → 2-Methyl-4-amino-5-hydroxymethylpyrimidine diphosphate + ADP | cytosol | 2.7.4.7 | HMPREF1216_RS06720 | -
TMPPP: thiamine-phosphate diphosphorylase | 2-Methyl-4-amino-5-hydroxymethylpyrimidine diphosphate + 4-Methyl-5-(2-phosphoethyl)-thiazole + proton → Diphosphate + Thiamin monophosphate | cytosol | 2.5.1.3 | HMPREF1216_RS06705 | -
TMPK: thiamine-phosphate kinase | ATP + Thiamin monophosphate → ADP + Thiamine diphosphate | cytosol | 2.7.4.16 | HMPREF1216_RS09585 | -
AMPMS2: 4-amino-2-methyl-5-phosphomethylpyrimidine synthetase | 5-amino-1-(5-phospho-D-ribosyl)imidazole + Water + Nicotinamide adenine dinucleotide → 4-Amino-2-methyl-5-phosphomethylpyrimidine + 2 Formate + 3 proton + Nicotinamide adenine dinucleotide - reduced | cytosol | - | - | -
HETZK: hydroxyethylthiazole kinase | 4-Methyl-5-(2-hydroxyethyl)-thiazole + ATP → 4-Methyl-5-(2-phosphoethyl)-thiazole + ADP + proton | cytosol | 2.7.1.50 | HMPREF1216_RS06710 | -
THZPSN: thiazole phosphate synthesis | ATP + L-cysteine + 1-deoxy-D-xylulose 5-phosphate + L-tyrosine → 4-Hydroxy-benzyl alcohol + 4-Methyl-5-(2-phosphoethyl)-thiazole + L-alanine + AMP + Carbon dioxide + Water + proton + Diphosphate | cytosol | - | unknown genes and (HMPREF1216_RS04835 or HMPREF1216_RS11280 or HMPREF1216_RS11675 or HMPREF1216_RS01610) and unknown gene | -
TMDPK: Thiamin Pyrophosphokinase (Ec 2.7.6.2) | ATP + Thiamin → AMP + proton + Thiamine diphosphate | cytosol | 2.7.6.2 | HMPREF1216_RS01235 | -

Genes: HMPREF1216_RS12690, HMPREF1216_RS06710, HMPREF1216_RS06720, HMPREF1216_RS04835, HMPREF1216_RS11280, HMPREF1216_RS11675, HMPREF1216_RS01610, HMPREF1216_RS01235, HMPREF1216_RS09585, HMPREF1216_RS06705